Pathway: Valine, leucine and isoleucine degradation - Methanobacterium sp. BRmetb2
KEGG pathway mett00280
Organism: Methanobacterium sp. BRmetb2 (Prokaryotes > Archaea > Methanobacteriota > Methanobacterium)
The steps and any description are KEGG's general ones. This genome's genes are matched to them by orthology.
Class: Metabolism > Amino acid metabolism

## Reactions
* L-Leucine <=> 4-Methyl-2-oxopentanoate. L-Leucine + 2-Oxoglutarate <=> 4-Methyl-2-oxopentanoate + L-Glutamate (R01090, EC 2.6.1.42). Catalysed by branched-chain amino acid aminotransferase: CIT01_05490.
* Enzyme N6-(dihydrolipoyl)lysine => Enzyme N6-(lipoyl)lysine. Enzyme N6-(dihydrolipoyl)lysine + NAD+ <=> Enzyme N6-(lipoyl)lysine + NADH + H+ (R07618, EC 1.8.1.4). Catalysed by dihydrolipoyl dehydrogenase: CIT01_06910.
* 4-Methyl-2-oxopentanoate => 3-Methylbutanoyl-CoA. 4-Methyl-2-oxopentanoate + CoA + 2 Oxidized ferredoxin <=> 3-Methylbutanoyl-CoA + CO2 + 2 Reduced ferredoxin + H+ (R08566, EC 1.2.7.7). Catalysed by 2-oxoisovalerate ferredoxin oxidoreductase alpha subunit: CIT01_01275; 2-oxoisovalerate ferredoxin oxidoreductase beta subunit: CIT01_01280; 2-oxoisovalerate ferredoxin oxidoreductase delta subunit: CIT01_01270.
* Acetyl-CoA <=> Acetoacetyl-CoA. 2 Acetyl-CoA <=> CoA + Acetoacetyl-CoA (R00238, EC 2.3.1.9). Catalysed by acetyl-CoA C-acetyltransferase: CIT01_01710.
* Acetyl-CoA + Acetoacetyl-CoA => (S)-3-Hydroxy-3-methylglutaryl-CoA. (S)-3-Hydroxy-3-methylglutaryl-CoA + CoA <=> Acetyl-CoA + H2O + Acetoacetyl-CoA (R01978, EC 2.3.3.10). Catalysed by hydroxymethylglutaryl-CoA synthase: CIT01_01705.
* L-Valine <=> 3-Methyl-2-oxobutanoic acid. L-Valine + 2-Oxoglutarate <=> 3-Methyl-2-oxobutanoic acid + L-Glutamate (R01214, EC 2.6.1.42). Catalysed by branched-chain amino acid aminotransferase: CIT01_05490.
* 3-Methyl-2-oxobutanoic acid => 2-Methylpropanoyl-CoA. 3-Methyl-2-oxobutanoic acid + CoA + 2 Oxidized ferredoxin <=> 2-Methylpropanoyl-CoA + CO2 + 2 Reduced ferredoxin + H+ (R07160, EC 1.2.7.7). Catalysed by 2-oxoisovalerate ferredoxin oxidoreductase alpha subunit: CIT01_01275; 2-oxoisovalerate ferredoxin oxidoreductase beta subunit: CIT01_01280; 2-oxoisovalerate ferredoxin oxidoreductase delta subunit: CIT01_01270.
* (S)-3-Methyl-2-oxopentanoic acid => (S)-2-Methylbutanoyl-CoA. (S)-3-Methyl-2-oxopentanoic acid + CoA + 2 Oxidized ferredoxin <=> (S)-2-Methylbutanoyl-CoA + CO2 + 2 Reduced ferredoxin + H+ (R08567, EC 1.2.7.7). Catalysed by 2-oxoisovalerate ferredoxin oxidoreductase alpha subunit: CIT01_01275; 2-oxoisovalerate ferredoxin oxidoreductase beta subunit: CIT01_01280; 2-oxoisovalerate ferredoxin oxidoreductase delta subunit: CIT01_01270.
* L-Isoleucine <=> (S)-3-Methyl-2-oxopentanoic acid. L-Isoleucine + 2-Oxoglutarate <=> (S)-3-Methyl-2-oxopentanoic acid + L-Glutamate (R02199, EC 2.6.1.42). Catalysed by branched-chain amino acid aminotransferase: CIT01_05490.
